One subsystem of blankName (saracardoso/Metabolic_Models), a genome-scale metabolic model of Homo sapiens: 4034 reactions and 586 genes (part 6 of 21).

- isoleucine [cytosol] + methionine [extracellular] <-> isoleucine [extracellular] + methionine [cytosol]. MAR05522, encoded by SLC7A5. PMID 14770309, 14770310.
- isoleucine [cytosol] + tyrosine [extracellular] <-> isoleucine [extracellular] + tyrosine [cytosol]. MAR05549, encoded by SLC7A5. PMID 14770309, 14770310.
- isoleucine [cytosol] + proline [extracellular] <-> isoleucine [extracellular] + proline [cytosol]. MAR05567, encoded by SLC7A5. PMID 14770309, 14770310.
- isoleucine [cytosol] + valine [extracellular] <-> isoleucine [extracellular] + valine [cytosol]. MAR05574, encoded by SLC7A5. PMID 14770309, 14770310.
- isoleucine [cytosol] + threonine [extracellular] <-> isoleucine [extracellular] + threonine [cytosol]. MAR05576, encoded by SLC7A5. PMID 14770309, 14770310.
- isoleucine [extracellular] + Na+ [extracellular] + serine [cytosol] -> isoleucine [cytosol] + Na+ [cytosol] + serine [extracellular]. MAR05815, encoded by SLC7A6. PMID 14770309, 14770310.
- isoleucine [cytosol] + tryptophan [extracellular] -> isoleucine [extracellular] + tryptophan [cytosol]. MAR05532, encoded by SLC7A5 or ABCA1. PMID 14770309, 14770310. Closed in the default model.
- isoleucine [extracellular] + methionine [cytosol] + Na+ [extracellular] -> isoleucine [cytosol] + methionine [extracellular] + Na+ [cytosol]. MAR05816, encoded by SLC7A6. PMID 14770309, 14770310.
- isoleucine [cytosol] + phenylalanine [extracellular] -> isoleucine [extracellular] + phenylalanine [cytosol]. MAR05541, encoded by SLC7A5 or ABCA1. PMID 14770309, 14770310. Closed in the default model.
- isoleucine [extracellular] + Na+ [extracellular] + tryptophan [cytosol] -> isoleucine [cytosol] + Na+ [cytosol] + tryptophan [extracellular]. MAR05817, encoded by SLC7A6. PMID 14770309, 14770310.
- isoleucine [cytosol] + Na+ [extracellular] + serine [extracellular] -> isoleucine [extracellular] + Na+ [cytosol] + serine [cytosol]. MAR05646, encoded by SLC7A6 or SLC7A5. PMID 14770309, 14770310.
- isoleucine [extracellular] + Na+ [extracellular] + phenylalanine [cytosol] -> isoleucine [cytosol] + Na+ [cytosol] + phenylalanine [extracellular]. MAR05818, encoded by SLC7A6. PMID 14770309, 14770310.
- isoleucine [cytosol] + methionine [extracellular] + Na+ [extracellular] -> isoleucine [extracellular] + methionine [cytosol] + Na+ [cytosol]. MAR05661, encoded by SLC7A6 or SLC7A5. PMID 14770309, 14770310.
- isoleucine [extracellular] + Na+ [extracellular] + tyrosine [cytosol] -> isoleucine [cytosol] + Na+ [cytosol] + tyrosine [extracellular]. MAR05819, encoded by SLC7A6. PMID 14770309, 14770310.
- isoleucine [cytosol] + Na+ [extracellular] + tryptophan [extracellular] -> isoleucine [extracellular] + Na+ [cytosol] + tryptophan [cytosol]. MAR05676, encoded by SLC7A6 or SLC7A5. PMID 14770309, 14770310.
- isoleucine [extracellular] + leucine [cytosol] + Na+ [extracellular] -> isoleucine [cytosol] + leucine [extracellular] + Na+ [cytosol]. MAR05821, encoded by SLC7A6. PMID 14770309, 14770310.
- isoleucine [cytosol] + Na+ [extracellular] + phenylalanine [extracellular] -> isoleucine [extracellular] + Na+ [cytosol] + phenylalanine [cytosol]. MAR05691, encoded by SLC7A6. PMID 14770309, 14770310.
- isoleucine [extracellular] + Na+ [extracellular] + proline [cytosol] -> isoleucine [cytosol] + Na+ [cytosol] + proline [extracellular]. MAR05822, encoded by SLC7A6. PMID 14770309, 14770310.
- isoleucine [cytosol] + Na+ [extracellular] + tyrosine [extracellular] -> isoleucine [extracellular] + Na+ [cytosol] + tyrosine [cytosol]. MAR05706, encoded by SLC7A6. PMID 14770309, 14770310.
- isoleucine [extracellular] + Na+ [extracellular] + valine [cytosol] -> isoleucine [cytosol] + Na+ [cytosol] + valine [extracellular]. MAR05824, encoded by SLC7A6. PMID 14770309, 14770310.
- isoleucine [cytosol] + leucine [extracellular] + Na+ [extracellular] -> isoleucine [extracellular] + leucine [cytosol] + Na+ [cytosol]. MAR05736, encoded by SLC7A6. PMID 14770309, 14770310.
- isoleucine [extracellular] + Na+ [extracellular] + threonine [cytosol] -> isoleucine [cytosol] + Na+ [cytosol] + threonine [extracellular]. MAR05825, encoded by SLC7A6. PMID 14770309, 14770310.
- isoleucine [cytosol] + Na+ [extracellular] + proline [extracellular] -> isoleucine [extracellular] + Na+ [cytosol] + proline [cytosol]. MAR05751, encoded by SLC7A6. PMID 14770309, 14770310.
- isoleucine [extracellular] + lysine [cytosol] + Na+ [extracellular] -> isoleucine [cytosol] + lysine [extracellular] + Na+ [cytosol]. MAR05902, encoded by SLC7A6. PMID 14770309, 14770310.
- isoleucine [cytosol] + Na+ [extracellular] + valine [extracellular] -> isoleucine [extracellular] + Na+ [cytosol] + valine [cytosol]. MAR05781, encoded by SLC7A6. PMID 14770309, 14770310.
- isoleucine [extracellular] + Na+ [extracellular] + ornithine [cytosol] -> isoleucine [cytosol] + Na+ [cytosol] + ornithine [extracellular]. MAR05904, encoded by SLC7A6. PMID 14770309, 14770310.
- isoleucine [cytosol] + Na+ [extracellular] + threonine [extracellular] -> isoleucine [extracellular] + Na+ [cytosol] + threonine [cytosol]. MAR05796, encoded by SLC7A6. PMID 14770309, 14770310.
- chloride [extracellular] + isoleucine [extracellular] + 2 Na+ [extracellular] -> chloride [cytosol] + isoleucine [cytosol] + 2 Na+ [cytosol]. MAR09594, encoded by SLC6A9 or SLC6A14. Closed in the default model.
- isoleucine [cytosol] + lysine [extracellular] -> isoleucine [extracellular] + lysine [cytosol]. MAR05922, encoded by SLC7A9 and SLC7A6 and SLC3A1. PMID 14770309, 14770310. Closed in the default model.
- chloride [extracellular] + isoleucine [extracellular] + Na+ [extracellular] -> chloride [cytosol] + isoleucine [cytosol] + Na+ [cytosol]. Iso-Leucine Transport by B0At3, encoded by CLTRN and SLC6A18. Closed in the default model.
- isoleucine [cytosol] + ornithine [extracellular] -> isoleucine [extracellular] + ornithine [cytosol]. MAR05954, encoded by SLC7A9 and SLC7A6 and SLC3A1. PMID 14770309, 14770310. Closed in the default model.
- Na+ [extracellular] + ornithine [cytosol] + serine [extracellular] -> Na+ [cytosol] + ornithine [extracellular] + serine [cytosol]. MAR05844, encoded by SLC7A6. PMID 14770309, 14770310.
- ornithine [extracellular] -> ornithine [cytosol]. MAR05094, encoded by SLC7A2 or SLC38A4 or SLC7A1 or SLC7A3. PMID 14770310, 11004451, 15465786, 16082501, 17466261, 7718542, 10049700, 10072483, 10391915, 10574970, 11311135, 11389679, 11557028, 11564694, 11742812, 11827462, 12117417, 12824232, 14574404, 7690540, 9751058, 9759917, 12883891, 16288981, 1904693, 4424190, 6432599, 9868191. Closed in the default model.
- methionine [extracellular] + Na+ [extracellular] + ornithine [cytosol] -> methionine [cytosol] + Na+ [cytosol] + ornithine [extracellular]. MAR05849, encoded by SLC7A6. PMID 14770309, 14770310.
- methionine [cytosol] + valine [extracellular] <-> methionine [extracellular] + valine [cytosol]. MAR05519, encoded by SLC7A5. PMID 14770309, 14770310.
- methionine [cytosol] + threonine [extracellular] <-> methionine [extracellular] + threonine [cytosol]. MAR05520, encoded by SLC7A5. PMID 14770309, 14770310.
- methionine [extracellular] + Na+ [extracellular] + serine [cytosol] -> methionine [cytosol] + Na+ [cytosol] + serine [extracellular]. MAR05650, encoded by SLC7A6 or SLC7A5. PMID 14770309, 14770310.
- methionine [cytosol] + Na+ [extracellular] + serine [extracellular] -> methionine [extracellular] + Na+ [cytosol] + serine [cytosol]. MAR05635, encoded by SLC7A6 or SLC7A5. PMID 14770309, 14770310.
- methionine [extracellular] + Na+ [extracellular] + tryptophan [cytosol] -> methionine [cytosol] + Na+ [cytosol] + tryptophan [extracellular]. MAR05651, encoded by SLC7A6 or SLC7A5. PMID 14770309, 14770310.
- methionine [cytosol] + Na+ [extracellular] + tryptophan [extracellular] -> methionine [extracellular] + Na+ [cytosol] + tryptophan [cytosol]. MAR05666, encoded by SLC7A6 or SLC7A5. PMID 14770309, 14770310.
- methionine [extracellular] + Na+ [extracellular] + phenylalanine [cytosol] -> methionine [cytosol] + Na+ [cytosol] + phenylalanine [extracellular]. MAR05652, encoded by SLC7A6 or SLC7A5. PMID 14770309, 14770310.
- methionine [cytosol] + Na+ [extracellular] + phenylalanine [extracellular] -> methionine [extracellular] + Na+ [cytosol] + phenylalanine [cytosol]. MAR05681, encoded by SLC7A6. PMID 14770309, 14770310.
- methionine [extracellular] + Na+ [extracellular] + tyrosine [cytosol] -> methionine [cytosol] + Na+ [cytosol] + tyrosine [extracellular]. MAR05653, encoded by SLC7A6 or SLC7A5. PMID 14770309, 14770310.
- methionine [cytosol] + Na+ [extracellular] + tyrosine [extracellular] -> methionine [extracellular] + Na+ [cytosol] + tyrosine [cytosol]. MAR05696, encoded by SLC7A6. PMID 14770309, 14770310.
- leucine [cytosol] + methionine [extracellular] + Na+ [extracellular] -> leucine [extracellular] + methionine [cytosol] + Na+ [cytosol]. MAR05655, encoded by SLC7A6 or SLC7A5. PMID 14770309, 14770310.
- leucine [extracellular] + Na+ [extracellular] + serine [cytosol] -> leucine [cytosol] + Na+ [cytosol] + serine [extracellular]. MAR05725, encoded by SLC7A6. PMID 14770309, 14770310.
- leucine [cytosol] + Na+ [extracellular] + serine [extracellular] -> leucine [extracellular] + Na+ [cytosol] + serine [cytosol]. MAR05640, encoded by SLC7A6 or SLC7A5. PMID 14770309, 14770310.
- leucine [extracellular] + methionine [cytosol] + Na+ [extracellular] -> leucine [cytosol] + methionine [extracellular] + Na+ [cytosol]. MAR05726, encoded by SLC7A6. PMID 14770309, 14770310.
- leucine [cytosol] + Na+ [extracellular] + tryptophan [extracellular] -> leucine [extracellular] + Na+ [cytosol] + tryptophan [cytosol]. MAR05670, encoded by SLC7A6 or SLC7A5. PMID 14770309, 14770310.
- leucine [extracellular] + Na+ [extracellular] + tryptophan [cytosol] -> leucine [cytosol] + Na+ [cytosol] + tryptophan [extracellular]. MAR05727, encoded by SLC7A6. PMID 14770309, 14770310.
- leucine [cytosol] + Na+ [extracellular] + phenylalanine [extracellular] -> leucine [extracellular] + Na+ [cytosol] + phenylalanine [cytosol]. MAR05685, encoded by SLC7A6. PMID 14770309, 14770310.
- leucine [extracellular] + Na+ [extracellular] + phenylalanine [cytosol] -> leucine [cytosol] + Na+ [cytosol] + phenylalanine [extracellular]. MAR05728, encoded by SLC7A6. PMID 14770309, 14770310.
- leucine [cytosol] + Na+ [extracellular] + tyrosine [extracellular] -> leucine [extracellular] + Na+ [cytosol] + tyrosine [cytosol]. MAR05700, encoded by SLC7A6. PMID 14770309, 14770310.
- leucine [extracellular] + Na+ [extracellular] + tyrosine [cytosol] -> leucine [cytosol] + Na+ [cytosol] + tyrosine [extracellular]. MAR05729, encoded by SLC7A6. PMID 14770309, 14770310.
- leucine [cytosol] + Na+ [extracellular] + proline [extracellular] -> leucine [extracellular] + Na+ [cytosol] + proline [cytosol]. MAR05746, encoded by SLC7A6. PMID 14770309, 14770310.
- leucine [extracellular] + Na+ [extracellular] + proline [cytosol] -> leucine [cytosol] + Na+ [cytosol] + proline [extracellular]. MAR05731, encoded by SLC7A6. PMID 14770309, 14770310.
- leucine [cytosol] + Na+ [extracellular] + valine [extracellular] -> leucine [extracellular] + Na+ [cytosol] + valine [cytosol]. MAR05776, encoded by SLC7A6. PMID 14770309, 14770310.
- leucine [extracellular] + Na+ [extracellular] + valine [cytosol] -> leucine [cytosol] + Na+ [cytosol] + valine [extracellular]. MAR05733, encoded by SLC7A6. PMID 14770309, 14770310.
- leucine [cytosol] + Na+ [extracellular] + threonine [extracellular] -> leucine [extracellular] + Na+ [cytosol] + threonine [cytosol]. MAR05791, encoded by SLC7A6. PMID 14770309, 14770310.
- leucine [extracellular] + Na+ [extracellular] + threonine [cytosol] -> leucine [cytosol] + Na+ [cytosol] + threonine [extracellular]. MAR05734, encoded by SLC7A6. PMID 14770309, 14770310.
- leucine [cytosol] + lysine [extracellular] -> leucine [extracellular] + lysine [cytosol]. MAR05916, encoded by SLC7A9 and SLC7A6 and SLC3A1. PMID 14770309, 14770310. Closed in the default model.
- leucine [extracellular] + Na+ [extracellular] + ornithine [cytosol] -> leucine [cytosol] + Na+ [cytosol] + ornithine [extracellular]. MAR05874, encoded by SLC7A6. PMID 14770309, 14770310.
- leucine [cytosol] + ornithine [extracellular] -> leucine [extracellular] + ornithine [cytosol]. MAR05948, encoded by SLC7A9 and SLC7A6 and SLC3A1. PMID 14770309, 14770310. Closed in the default model.
- chloride [extracellular] + leucine [extracellular] + 2 Na+ [extracellular] -> chloride [cytosol] + leucine [cytosol] + 2 Na+ [cytosol]. MAR09595, encoded by SLC6A9 or SLC6A14. Closed in the default model.
- leucine [cytosol] + H+ [inner mitochondria] -> H+ [mitochondria] + leucine [mitochondria]. MAR05109, no gene assigned. Closed in the default model.
- leucine [cytosol] <-> leucine [mitochondria]. Transport of L-Leucine, Mitochondrial (EC 1.1.1.28), no gene assigned. PMID 11004451.
- L-dopa [extracellular] + leucine [cytosol] -> L-dopa [cytosol] + leucine [extracellular]. Transport of 3, 4-Dihydroxy-L-Phenylalanine by Lat1 in Association with 4F2Hc, Across the Apical Surface of the Membranes, encoded by SLC7A5 and SLC3A2. PMID 19035290, 12634921, 11901210.
- L-dopa [cytosol] <-> L-dopa [extracellular]. MAR08081, encoded by SLC16A10.
- leucine [cytosol] + kynurenine [extracellular] <-> kynurenine [cytosol] + leucine [extracellular]. Transport of L-Kynurenine (EC 5.1.3.1), encoded by SLC43A1.
- kynurenine [extracellular] <-> kynurenine [cytosol]. Transport of L-Kynurenine, encoded by SLC43A1 or SLC43A2.
- chloride [extracellular] + leucine [extracellular] + Na+ [extracellular] -> chloride [cytosol] + leucine [cytosol] + Na+ [cytosol]. Leucine Transport by B0At3, encoded by CLTRN and SLC6A18. Closed in the default model.
- cystine [extracellular] + leucine [cytosol] -> cystine [cytosol] + leucine [extracellular]. Transport of L-Cystine in Exchange of L-Leucine by B0, +At Transporter, encoded by SLC7A9 and SLC3A1. PMID 10958334, 19184091, 18195088, 11546643. Closed in the default model.
- leucine [cytosol] + 3-O-methyldopa [extracellular] <-> 3-O-methyldopa [cytosol] + leucine [extracellular]. Transport of 3-O-Methyldopa, no gene assigned. PMID 2095572.
- 3-O-methyldopa [cytosol] -> 3-O-methyldopa [mitochondria]. Transport of 3-Methoxy-Tyrosine into Mitochondrial, no gene assigned. Closed in the default model.
- H2O + Leucylleucine <-> 2 leucine in the cytosol. Hydrolysis of Leucylleucine, encoded by LAP3. PMID 1908238, 1931152.
- leucine [cytosol] + 3-Methylhistidine [extracellular] -> leucine [extracellular] + 3-Methylhistidine [cytosol]. Transport of Methyl-Histidine by System L Transport (Lat1) (EC 3.1.1.4), no gene assigned. PMID 2506342. Closed in the default model.
- Na+ [cytosol] + 3-Methylhistidine [cytosol] <-> Na+ [extracellular] + 3-Methylhistidine [extracellular]. Transport of Methyl-Histidine by System N Transport (EC 3.1.1.4), no gene assigned. PMID 2506342.
- phenylalanine [cytosol] + 3-Methylhistidine [extracellular] -> phenylalanine [extracellular] + 3-Methylhistidine [cytosol]. Transport of Methyl-Histidine by System L Transport (Lat2) (EC 3.1.1.4), no gene assigned. PMID 2506342. Closed in the default model.
- Na+ [extracellular] + phenylalanine [extracellular] -> Na+ [cytosol] + phenylalanine [cytosol]. MAR05319, encoded by SLC7A2 or SLC38A1 or SLC38A2 or SLC38A4 or SLC7A1 or SLC7A3 or SLC6A19 or SLC6A14. Closed in the default model.
- phenylalanine [cytosol] -> phenylalanine [extracellular]. MAR05082, encoded by (SLC7A8 and SLC3A2) or SLC7A2 or SLC7A5 or SLC16A10 or SLC36A1 or SLC7A1 or SLC43A1 or SLC7A7 or SLC7A3 or SLC43A2. PMID 12930836, 16288981, 911815, 10049700, 10574970, 11389679, 11557028, 11564694, 12824232, 14574404. Closed in the default model.
- phenylalanine [cytosol] + serine [extracellular] <-> phenylalanine [extracellular] + serine [cytosol]. MAR05502, encoded by SLC7A5. PMID 14770309, 14770310.
- phenylalanine [cytosol] + tryptophan [extracellular] <-> phenylalanine [extracellular] + tryptophan [cytosol]. MAR05523, encoded by SLC7A5. PMID 14770309, 14770310.
- Na+ [extracellular] + phenylalanine [extracellular] + serine [cytosol] -> Na+ [cytosol] + phenylalanine [cytosol] + serine [extracellular]. MAR05680, encoded by SLC7A6. PMID 14770309, 14770310.
- phenylalanine [cytosol] + tyrosine [extracellular] -> phenylalanine [extracellular] + tyrosine [cytosol]. MAR05533, encoded by SLC7A5 or ABCA1. PMID 14770309, 14770310. Closed in the default model.
- Na+ [extracellular] + phenylalanine [extracellular] + tryptophan [cytosol] -> Na+ [cytosol] + phenylalanine [cytosol] + tryptophan [extracellular]. MAR05682, encoded by SLC7A6. PMID 14770309, 14770310.
- phenylalanine [cytosol] + proline [extracellular] -> phenylalanine [extracellular] + proline [cytosol]. MAR05536, encoded by SLC7A5 or ABCA1. PMID 14770309, 14770310. Closed in the default model.
- Na+ [extracellular] + phenylalanine [extracellular] + tyrosine [cytosol] -> Na+ [cytosol] + phenylalanine [cytosol] + tyrosine [extracellular]. MAR05683, encoded by SLC7A6. PMID 14770309, 14770310.
- phenylalanine [cytosol] + valine [extracellular] -> phenylalanine [extracellular] + valine [cytosol]. MAR05538, encoded by SLC7A5 or ABCA1. PMID 14770309, 14770310. Closed in the default model.
- Na+ [extracellular] + phenylalanine [extracellular] + proline [cytosol] -> Na+ [cytosol] + phenylalanine [cytosol] + proline [extracellular]. MAR05686, encoded by SLC7A6. PMID 14770309, 14770310.
- phenylalanine [cytosol] + threonine [extracellular] -> phenylalanine [extracellular] + threonine [cytosol]. MAR05539, encoded by SLC7A5 or ABCA1. PMID 14770309, 14770310. Closed in the default model.
- Na+ [extracellular] + phenylalanine [extracellular] + valine [cytosol] -> Na+ [cytosol] + phenylalanine [cytosol] + valine [extracellular]. MAR05688, encoded by SLC7A6. PMID 14770309, 14770310.
- Na+ [extracellular] + phenylalanine [cytosol] + serine [extracellular] -> Na+ [cytosol] + phenylalanine [extracellular] + serine [cytosol]. MAR05637, encoded by SLC7A6 or SLC7A5. PMID 14770309, 14770310.
- Na+ [extracellular] + phenylalanine [extracellular] + threonine [cytosol] -> Na+ [cytosol] + phenylalanine [cytosol] + threonine [extracellular]. MAR05689, encoded by SLC7A6. PMID 14770309, 14770310.
- Na+ [extracellular] + phenylalanine [cytosol] + tryptophan [extracellular] -> Na+ [cytosol] + phenylalanine [extracellular] + tryptophan [cytosol]. MAR05667, encoded by SLC7A6 or SLC7A5. PMID 14770309, 14770310.
- Na+ [extracellular] + ornithine [cytosol] + phenylalanine [extracellular] -> Na+ [cytosol] + ornithine [extracellular] + phenylalanine [cytosol]. MAR05859, encoded by SLC7A6. PMID 14770309, 14770310.
- ornithine [extracellular] + serine [cytosol] -> ornithine [cytosol] + serine [extracellular]. MAR05942, encoded by SLC7A9 and SLC7A6 and SLC3A1. PMID 14770309, 14770310. Closed in the default model.
- Na+ [extracellular] + ornithine [cytosol] + tryptophan [extracellular] -> Na+ [cytosol] + ornithine [extracellular] + tryptophan [cytosol]. MAR05854, encoded by SLC7A6. PMID 14770309, 14770310.
- methionine [cytosol] + ornithine [extracellular] -> methionine [extracellular] + ornithine [cytosol]. MAR05943, encoded by SLC7A9 and SLC7A6 and SLC3A1. PMID 14770309, 14770310. Closed in the default model.
- methionine [extracellular] + Na+ [extracellular] + proline [cytosol] -> methionine [cytosol] + Na+ [cytosol] + proline [extracellular]. MAR05656, encoded by SLC7A6 or SLC7A5. PMID 14770309, 14770310.
- methionine [cytosol] + Na+ [extracellular] + proline [extracellular] -> methionine [extracellular] + Na+ [cytosol] + proline [cytosol]. MAR05741, encoded by SLC7A6. PMID 14770309, 14770310.
- methionine [extracellular] + Na+ [extracellular] + valine [cytosol] -> methionine [cytosol] + Na+ [cytosol] + valine [extracellular]. MAR05658, encoded by SLC7A6 or SLC7A5. PMID 14770309, 14770310.
- methionine [cytosol] + Na+ [extracellular] + valine [extracellular] -> methionine [extracellular] + Na+ [cytosol] + valine [cytosol]. MAR05771, encoded by SLC7A6. PMID 14770309, 14770310.
- methionine [extracellular] + Na+ [extracellular] + threonine [cytosol] -> methionine [cytosol] + Na+ [cytosol] + threonine [extracellular]. MAR05659, encoded by SLC7A6 or SLC7A5. PMID 14770309, 14770310.
- methionine [cytosol] + Na+ [extracellular] + threonine [extracellular] -> methionine [extracellular] + Na+ [cytosol] + threonine [cytosol]. MAR05786, encoded by SLC7A6. PMID 14770309, 14770310.
- chloride [extracellular] + methionine [extracellular] + 2 Na+ [extracellular] -> chloride [cytosol] + methionine [cytosol] + 2 Na+ [cytosol]. MAR09597, encoded by SLC6A9 or SLC6A14. Closed in the default model.
- methionine [cytosol] -> methionine [mitochondria]. MAR05112, no gene assigned. PMID 911815, 12930836, 16288981. Closed in the default model.
- chloride [extracellular] + methionine [extracellular] + Na+ [extracellular] -> chloride [cytosol] + methionine [cytosol] + Na+ [cytosol]. Methionine Transport by B0At3, encoded by CLTRN and SLC6A18. Closed in the default model.
- serine [cytosol] + threonine [extracellular] <-> serine [extracellular] + threonine [cytosol]. MAR05509, encoded by SLC7A5. PMID 14770309, 14770310.
- serine [extracellular] -> serine [cytosol]. MAR05079, encoded by (SLC7A8 and SLC3A2) or SLC7A2 or SLC7A5 or SLC36A1 or SLC7A10 or SLC7A1 or SLC43A1 or SLC7A7 or SLC7A3 or SLC43A2. PMID 12930836, 16288981, 911815, 10049700, 10574970, 11389679, 11557028, 11564694, 12824232, 14574404. Closed in the default model.
- serine [cytosol] + tryptophan [extracellular] <-> serine [extracellular] + tryptophan [cytosol]. MAR05501, encoded by SLC7A5. PMID 14770309, 14770310.
- serine [cytosol] + tyrosine [extracellular] <-> serine [extracellular] + tyrosine [cytosol]. MAR05503, encoded by SLC7A5. PMID 14770309, 14770310.
- serine [cytosol] + valine [extracellular] <-> serine [extracellular] + valine [cytosol]. MAR05508, encoded by SLC7A5. PMID 14770309, 14770310.
- Na+ [extracellular] + serine [extracellular] + tryptophan [cytosol] -> Na+ [cytosol] + serine [cytosol] + tryptophan [extracellular]. MAR05636, encoded by SLC7A6 or SLC7A5. PMID 14770309, 14770310.
- Na+ [extracellular] + serine [cytosol] + tryptophan [extracellular] -> Na+ [cytosol] + serine [extracellular] + tryptophan [cytosol]. MAR05665, encoded by SLC7A6 or SLC7A5. PMID 14770309, 14770310.
- Na+ [extracellular] + serine [extracellular] + tyrosine [cytosol] -> Na+ [cytosol] + serine [cytosol] + tyrosine [extracellular]. MAR05638, encoded by SLC7A6 or SLC7A5. PMID 14770309, 14770310.
- Na+ [extracellular] + serine [cytosol] + tyrosine [extracellular] -> Na+ [cytosol] + serine [extracellular] + tyrosine [cytosol]. MAR05695, encoded by SLC7A6. PMID 14770309, 14770310.
- Na+ [extracellular] + proline [cytosol] + serine [extracellular] -> Na+ [cytosol] + proline [extracellular] + serine [cytosol]. MAR05641, encoded by SLC7A6 or SLC7A5. PMID 14770309, 14770310.
- proline [cytosol] + tyrosine [extracellular] <-> proline [extracellular] + tyrosine [cytosol]. MAR05544, encoded by SLC7A5. PMID 14770309, 14770310.
- proline [cytosol] + valine [extracellular] <-> proline [extracellular] + valine [cytosol]. MAR05564, encoded by SLC7A5. PMID 14770309, 14770310.
- proline [cytosol] + threonine [extracellular] <-> proline [extracellular] + threonine [cytosol]. MAR05565, encoded by SLC7A5. PMID 14770309, 14770310.
- Na+ [extracellular] + proline [extracellular] + serine [cytosol] -> Na+ [cytosol] + proline [cytosol] + serine [extracellular]. MAR05740, encoded by SLC7A6. PMID 14770309, 14770310.
- proline [cytosol] + tryptophan [extracellular] -> proline [extracellular] + tryptophan [cytosol]. MAR05527, encoded by SLC7A5 or ABCA1. PMID 14770309, 14770310. Closed in the default model.
- Na+ [extracellular] + proline [extracellular] + tryptophan [cytosol] -> Na+ [cytosol] + proline [cytosol] + tryptophan [extracellular]. MAR05742, encoded by SLC7A6. PMID 14770309, 14770310.
- Na+ [extracellular] + proline [cytosol] + tryptophan [extracellular] -> Na+ [cytosol] + proline [extracellular] + tryptophan [cytosol]. MAR05671, encoded by SLC7A6 or SLC7A5. PMID 14770309, 14770310.
- Na+ [extracellular] + phenylalanine [cytosol] + proline [extracellular] -> Na+ [cytosol] + phenylalanine [extracellular] + proline [cytosol]. MAR05743, encoded by SLC7A6. PMID 14770309, 14770310.
- chloride [extracellular] + 2 Na+ [extracellular] + phenylalanine [extracellular] -> chloride [cytosol] + 2 Na+ [cytosol] + phenylalanine [cytosol]. Transport of L-Phenylalanine by Atb0 Transporter, encoded by SLC6A14. PMID 18195088. Closed in the default model.
- Na+ [extracellular] + phenylalanine [cytosol] + tyrosine [extracellular] -> Na+ [cytosol] + phenylalanine [extracellular] + tyrosine [cytosol]. MAR05698, encoded by SLC7A6. PMID 14770309, 14770310.
- arginine [cytosol] + H+ [extracellular] + phenylalanine [extracellular] -> arginine [extracellular] + H+ [cytosol] + phenylalanine [cytosol]. Transport of Phenylalanine by Y+Lat1 Or Y+Lat2 with Symport of H, encoded by (SLC7A6 and SLC3A2) or (SLC7A7 and SLC3A2). PMID 11546643, 18195088.
- Na+ [extracellular] + phenylalanine [cytosol] + valine [extracellular] -> Na+ [cytosol] + phenylalanine [extracellular] + valine [cytosol]. MAR05773, encoded by SLC7A6. PMID 14770309, 14770310.
- chloride [extracellular] + Na+ [extracellular] + phenylalanine [extracellular] -> chloride [cytosol] + Na+ [cytosol] + phenylalanine [cytosol]. Phenylalanine Transport by B0At3, encoded by CLTRN and SLC6A18. Closed in the default model.
- Na+ [extracellular] + phenylalanine [cytosol] + threonine [extracellular] -> Na+ [cytosol] + phenylalanine [extracellular] + threonine [cytosol]. MAR05788, encoded by SLC7A6. PMID 14770309, 14770310.
- threonine [cytosol] + tryptophan [extracellular] -> threonine [extracellular] + tryptophan [cytosol]. MAR05530, encoded by SLC7A5 or ABCA1. PMID 14770309, 14770310. Closed in the default model.
- threonine [extracellular] -> threonine [cytosol]. MAR05091, encoded by (SLC7A8 and SLC3A2) or SLC7A2 or SLC7A5 or SLC36A1 or SLC7A10 or SLC7A1 or SLC43A1 or SLC7A7 or SLC7A3 or SLC43A2. PMID 12930836, 16288981, 911815, 10049700, 10574970, 11389679, 11557028, 11564694, 12824232, 14574404. Closed in the default model.
- threonine [cytosol] + tyrosine [extracellular] <-> threonine [extracellular] + tyrosine [cytosol]. MAR05547, encoded by SLC7A5 or SLC4A5. PMID 14770309, 14770310.
- Na+ [extracellular] + threonine [extracellular] -> Na+ [cytosol] + threonine [cytosol]. MAR05326, encoded by SLC6A15 or SLC38A1 or SLC38A2 or SLC38A4 or SLC6A14. PMID 12845534, 10823827, 11452978, 15632147. Closed in the default model.
- threonine [cytosol] + valine [extracellular] <-> threonine [extracellular] + valine [cytosol]. MAR05572, encoded by SLC7A5. PMID 14770309, 14770310.
- Na+ [extracellular] + serine [cytosol] + threonine [extracellular] -> Na+ [cytosol] + serine [extracellular] + threonine [cytosol]. MAR05785, encoded by SLC7A6 or SLC1A5 or SLC1A4. PMID 14770309, 14770310. Closed in the default model.
- Na+ [extracellular] + serine [extracellular] + valine [cytosol] -> Na+ [cytosol] + serine [cytosol] + valine [extracellular]. MAR05643, encoded by SLC7A6 or SLC7A5. PMID 14770309, 14770310.
- Na+ [extracellular] + serine [cytosol] + valine [extracellular] -> Na+ [cytosol] + serine [extracellular] + valine [cytosol]. MAR05770, encoded by SLC7A6. PMID 14770309, 14770310.
- Na+ [extracellular] + serine [extracellular] + threonine [cytosol] -> Na+ [cytosol] + serine [cytosol] + threonine [extracellular]. MAR05644, encoded by SLC7A6 or SLC1A5 or SLC1A4. PMID 14770309, 14770310. Closed in the default model.
- cystine [extracellular] + serine [cytosol] -> cystine [cytosol] + serine [extracellular]. MAR08687, encoded by SLC7A9 and SLC7A6 and SLC3A1. Closed in the default model.
- H+ [extracellular] + serine [extracellular] -> H+ [cytosol] + serine [cytosol]. MAR06374, encoded by SLC36A1 or SLC36A4 or SLC36A3 or SLC36A2. PMID 12748860. Closed in the default model.
- serine [cytosol] -> serine [mitochondria]. MAR05114, encoded by SFXN1 or SFXN3. PMID 30442778.
- serine [cytosol] -> serine [peroxisome]. MAR04468, no gene assigned. Closed in the default model.
- Na+ [extracellular] + serine [extracellular] -> Na+ [cytosol] + serine [cytosol]. MAR06375, encoded by SLC6A15 or SLC38A1 or SLC38A2 or SLC38A4 or SLC6A19 or SLC6A14. PMID 12845534, 10823827, 11452978, 15632147. Closed in the default model.
- H+ [cytosol] + Na+ [extracellular] + serine [extracellular] -> H+ [extracellular] + Na+ [cytosol] + serine [cytosol]. MAR06381, encoded by SLC38A5 or SLC38A1 or SLC38A2 or SLC38A4 or SLC6A14. PMID 12845534. Closed in the default model.
- H+ [cytosol] + 2 Na+ [extracellular] + serine [extracellular] -> H+ [extracellular] + 2 Na+ [cytosol] + serine [cytosol]. MAR08735, encoded by SLC38A5. Closed in the default model.
- chloride [extracellular] + 2 Na+ [extracellular] + serine [extracellular] -> chloride [cytosol] + 2 Na+ [cytosol] + serine [cytosol]. MAR09600, encoded by SLC6A9 or SLC6A14. Closed in the default model.
- chloride [extracellular] + Na+ [extracellular] + serine [extracellular] -> chloride [cytosol] + Na+ [cytosol] + serine [cytosol]. Serine Transport by B0At3, encoded by CLTRN and SLC6A18. Closed in the default model.
- Na+ [extracellular] + threonine [extracellular] + tryptophan [cytosol] -> Na+ [cytosol] + threonine [cytosol] + tryptophan [extracellular]. MAR05787, encoded by SLC7A6. PMID 14770309, 14770310.
- Na+ [extracellular] + threonine [cytosol] + tryptophan [extracellular] -> Na+ [cytosol] + threonine [extracellular] + tryptophan [cytosol]. MAR05674, encoded by SLC7A6 or SLC7A5. PMID 14770309, 14770310.
- Na+ [extracellular] + threonine [extracellular] + tyrosine [cytosol] -> Na+ [cytosol] + threonine [cytosol] + tyrosine [extracellular]. MAR05789, encoded by SLC7A6. PMID 14770309, 14770310.
- Na+ [extracellular] + threonine [cytosol] + tyrosine [extracellular] -> Na+ [cytosol] + threonine [extracellular] + tyrosine [cytosol]. MAR05704, encoded by SLC7A6. PMID 14770309, 14770310.
- Na+ [extracellular] + proline [cytosol] + threonine [extracellular] -> Na+ [cytosol] + proline [extracellular] + threonine [cytosol]. MAR05792, encoded by SLC7A6. PMID 14770309, 14770310.
- Na+ [extracellular] + proline [extracellular] + tyrosine [cytosol] -> Na+ [cytosol] + proline [cytosol] + tyrosine [extracellular]. MAR05744, encoded by SLC7A6. PMID 14770309, 14770310.
- Na+ [extracellular] + proline [cytosol] + tyrosine [extracellular] -> Na+ [cytosol] + proline [extracellular] + tyrosine [cytosol]. MAR05701, encoded by SLC7A6. PMID 14770309, 14770310.
- Na+ [extracellular] + proline [extracellular] + valine [cytosol] -> Na+ [cytosol] + proline [cytosol] + valine [extracellular]. MAR05748, encoded by SLC7A6. PMID 14770309, 14770310.
- Na+ [extracellular] + proline [cytosol] + valine [extracellular] -> Na+ [cytosol] + proline [extracellular] + valine [cytosol]. MAR05777, encoded by SLC7A6. PMID 14770309, 14770310.
- Na+ [extracellular] + proline [extracellular] + threonine [cytosol] -> Na+ [cytosol] + proline [cytosol] + threonine [extracellular]. MAR05749, encoded by SLC7A6. PMID 14770309, 14770310.
- lysine [extracellular] + proline [cytosol] -> lysine [cytosol] + proline [extracellular]. MAR05917, encoded by SLC7A9 and SLC7A6 and SLC3A1. PMID 14770309, 14770310. Closed in the default model.
- lysine [cytosol] + Na+ [extracellular] + proline [extracellular] -> lysine [extracellular] + Na+ [cytosol] + proline [cytosol]. MAR05877, encoded by SLC7A6. PMID 14770309, 14770310.
- lysine [extracellular] + valine [cytosol] -> lysine [cytosol] + valine [extracellular]. MAR05919, encoded by SLC7A9 and SLC7A6 and SLC3A1. PMID 14770309, 14770310. Closed in the default model.
- lysine [cytosol] + Na+ [extracellular] + valine [extracellular] -> lysine [extracellular] + Na+ [cytosol] + valine [cytosol]. MAR05887, encoded by SLC7A6. PMID 14770309, 14770310.
- lysine [extracellular] + threonine [cytosol] -> lysine [cytosol] + threonine [extracellular]. MAR05920, encoded by SLC7A9 and SLC7A6 and SLC3A1. PMID 14770309, 14770310. Closed in the default model.
- lysine [cytosol] + Na+ [extracellular] + threonine [extracellular] -> lysine [extracellular] + Na+ [cytosol] + threonine [cytosol]. MAR05892, encoded by SLC7A6. PMID 14770309, 14770310.
- homoserine [cytosol] + lysine [extracellular] -> homoserine [extracellular] + lysine [cytosol]. MAR05921, encoded by SLC7A9 and SLC7A6 and SLC3A1. PMID 14770309, 14770310. Closed in the default model.
- homoserine [extracellular] + Na+ [extracellular] -> homoserine [cytosol] + Na+ [cytosol]. MAR06379, encoded by SLC7A2 or SLC7A1 or SLC7A3. PMID 12845534, 10823827, 11452978, 15632147. Closed in the default model.
- homoserine [cytosol] + ornithine [extracellular] -> homoserine [extracellular] + ornithine [cytosol]. MAR05953, encoded by SLC7A9 and SLC7A6 and SLC3A1. PMID 14770309, 14770310. Closed in the default model.
- H+ [cytosol] + homoserine [extracellular] + Na+ [extracellular] -> H+ [extracellular] + homoserine [cytosol] + Na+ [cytosol]. MAR06383, encoded by SLC7A2 or SLC7A1 or SLC7A3. PMID 12845534. Closed in the default model.
- Na+ [extracellular] + ornithine [cytosol] + tyrosine [extracellular] -> Na+ [cytosol] + ornithine [extracellular] + tyrosine [cytosol]. MAR05864, encoded by SLC7A6. PMID 14770309, 14770310.
- ornithine [extracellular] + tryptophan [cytosol] -> ornithine [cytosol] + tryptophan [extracellular]. MAR05944, encoded by SLC7A9 and SLC7A6 and SLC3A1. PMID 14770309, 14770310. Closed in the default model.
- Na+ [extracellular] + ornithine [cytosol] + proline [extracellular] -> Na+ [cytosol] + ornithine [extracellular] + proline [cytosol]. MAR05879, encoded by SLC7A6. PMID 14770309, 14770310.
- ornithine [extracellular] + phenylalanine [cytosol] -> ornithine [cytosol] + phenylalanine [extracellular]. MAR05945, encoded by SLC7A9 and SLC7A6 and SLC3A1. PMID 14770309, 14770310. Closed in the default model.
- Na+ [extracellular] + ornithine [cytosol] + valine [extracellular] -> Na+ [cytosol] + ornithine [extracellular] + valine [cytosol]. MAR05889, encoded by SLC7A6. PMID 14770309, 14770310.
- ornithine [extracellular] + tyrosine [cytosol] -> ornithine [cytosol] + tyrosine [extracellular]. MAR05946, encoded by SLC7A9 and SLC7A6 and SLC3A1. PMID 14770309, 14770310. Closed in the default model.
- Na+ [extracellular] + ornithine [cytosol] + threonine [extracellular] -> Na+ [cytosol] + ornithine [extracellular] + threonine [cytosol]. MAR05894, encoded by SLC7A6. PMID 14770309, 14770310.
- ornithine [extracellular] + proline [cytosol] -> ornithine [cytosol] + proline [extracellular]. MAR05949, encoded by SLC7A9 and SLC7A6 and SLC3A1. PMID 14770309, 14770310. Closed in the default model.
- lysine [mitochondria] + ornithine [cytosol] + H+ [inner mitochondria] -> H+ [mitochondria] + lysine [cytosol] + ornithine [mitochondria]. MAR06301, encoded by SLC25A15 or SLC25A2. PMID 14598172.
- lysine [cytosol] + ornithine [mitochondria] + H+ [inner mitochondria] -> H+ [mitochondria] + lysine [mitochondria] + ornithine [cytosol]. MAR06302, encoded by SLC25A15 or SLC25A2. PMID 14598172.
- H+ [cytosol] + lysine [mitochondria] -> H+ [mitochondria] + lysine [cytosol]. MAR06321, encoded by SLC25A15 or SLC25A2. PMID 14598172, 8132483.
- lysine [cytosol] -> lysine [peroxisome]. MAR08016, no gene assigned.
- lysine [cytosol] -> lysine [nucleus]. MAR08918, no gene assigned. Closed in the default model.
- H+ [cytosol] + ornithine [mitochondria] -> H+ [mitochondria] + ornithine [cytosol]. MAR05105, encoded by SLC25A15 or SLC25A2. PMID 14598172, 8132483.
- citrulline [cytosol] + ornithine [mitochondria] -> citrulline [mitochondria] + ornithine [cytosol]. Mitochondrial Carrier (Mc) Tcdb:2.A.29.19.1, encoded by SLC25A2. PMID 14770309, 14770310. Closed in the default model.
- H+ [extracellular] + proline [extracellular] -> H+ [cytosol] + proline [cytosol]. MAR06373, encoded by SLC36A1 or SLC36A4 or SLC36A3 or SLC36A2. PMID 12748860. Closed in the default model.
- glutamate [mitochondria] + proline [cytosol] -> glutamate [cytosol] + proline [mitochondria]. MAR04963, no gene assigned. PMID 11004451, 8898903. Closed in the default model.
- cystine [extracellular] + glutamate [cytosol] -> cystine [cytosol] + glutamate [extracellular]. MAR04931, encoded by SLC7A11 and SLC3A2. PMID 14770309, 14770310.
- glutamate [extracellular] + H+ [extracellular] + K+ [cytosol] + 3 Na+ [extracellular] -> glutamate [cytosol] + H+ [cytosol] + K+ [extracellular] + 3 Na+ [cytosol]. MAR04932, encoded by SLC1A3 or SLC1A6 or SLC1A1 or SLC1A2 or SLC1A7. PMID 14530974.
- ATP [cytosol] + glutamate [cytosol] + H2O [cytosol] -> ADP [cytosol] + glutamate [extracellular] + H+ [cytosol] + Pi [cytosol]. MAR05332, encoded by SLC17A6 or SLC17A7 or SLC17A8. Closed in the default model.
- glutamate [extracellular] + Na+ [extracellular] -> glutamate [cytosol] + Na+ [cytosol]. MAR05330, encoded by SLC1A3 or SLC1A6 or SLC1A1 or SLC1A2 or SLC1A7 or SLC6A19 or SLC25A20. PMID 10823827. Closed in the default model.
- aspartate [mitochondria] + glutamate [cytosol] + H+ [inner mitochondria] -> aspartate [cytosol] + glutamate [mitochondria] + H+ [mitochondria]. MAR03825, encoded by SLC25A13 or SLC25A12. PMID 14598172, 18406340.
- aspartate [cytosol] -> aspartate [extracellular]. MAR09737, no gene assigned.
- aspartate [extracellular] + Na+ [extracellular] -> aspartate [cytosol] + Na+ [cytosol]. MAR05328, encoded by SLC1A3 or SLC1A6 or SLC1A1 or SLC1A2 or SLC25A20. PMID 10823827. Closed in the default model.
- 3-sulfinoalanine [cytosol] + aspartate [mitochondria] <-> 3-sulfinoalanine [mitochondria] + aspartate [cytosol]. MAR03863, encoded by SLC25A13 or SLC25A12.
- 3-sulfinoalanine [mitochondria] + glutamate [cytosol] + H+ [inner mitochondria] -> 3-sulfinoalanine [cytosol] + glutamate [mitochondria] + H+ [mitochondria]. MAR03864, encoded by SLC25A13 or SLC25A12.

Subsystem: Transport reactions